One subsystem of C_acetobutylicum (DriesClose/Validation-PaRMMoSaHN), a genome-scale metabolic model of an organism or community that the file does not name: 6 reactions and 1 gene.

reaction | equation | compartment | EC | gene rule | PMID
ATP:NAD+ 2'-phosphotransferase | ATP + NAD -> H+ + ADP + NADP | cytosol | 2.7.1.23 | BCPNCO_10660 | -
NAD kinase (GTP) | NAD + GTP -> H+ + NADP + GDP | cytosol | 2.7.1.23 | BCPNCO_10660 | -
NAD kinase (dATP) | NAD + dATP -> H+ + NADP + dADP | cytosol | 2.7.1.23 | BCPNCO_10660 | -
NAD kinase (dGTP) | NAD + dGTP -> H+ + NADP + dGDP | cytosol | 2.7.1.23 | BCPNCO_10660 | -
NAD kinase (dCTP) | NAD + dCTP -> H+ + NADP + dCDP | cytosol | 2.7.1.23 | BCPNCO_10660 | -
NAD kinase (dTTP) | NAD + TTP -> H+ + NADP + dTDP | cytosol | 2.7.1.23 | BCPNCO_10660 | -

Subsystem: NAD phosphorylation and transhydrogenation